icosapentaenoate biosynthesis II (6-desaturase, mammals) in an organism or community that the file does not name
Subsystem of 376_genome (pavan-kumar-s/community_modelling), a genome-scale metabolic model of an organism or community that the file does not name. It holds 33 reactions and 1 gene.

reaction | equation | compartment | EC | gene rule | PMID
Butanoate:CoA ligase (AMP-forming) | ATP + CoA + Butyrate => H+ + AMP + PPi + Butyryl-CoA | cytosol | 6.2.1.3 | NODE_8_175658_177307 | -
Palmitate:CoA ligase (AMP-forming) | ATP + CoA + Palmitate => H+ + AMP + PPi + Palmitoyl-CoA | cytosol | 6.2.1.3 | NODE_8_175658_177307 | -
FACOAL140(ISO) | ATP + CoA + fa1 => AMP + PPi + fa1coa | cytosol | 6.2.1.3 | NODE_8_175658_177307 | -
FACOAL150(anteiso) | ATP + CoA + fa4 => AMP + PPi + fa4coa | cytosol | 6.2.1.3 | NODE_8_175658_177307 | -
FACOAL150(ISO) | ATP + CoA + fa3 => AMP + PPi + fa3coa | cytosol | 6.2.1.3 | NODE_8_175658_177307 | -
FACOAL160(ISO) | ATP + CoA + fa6 => AMP + PPi + fa6coa | cytosol | 6.2.1.3 | NODE_8_175658_177307 | -
FACOAL170(anteiso) | ATP + CoA + fa12 => AMP + PPi + fa12coa | cytosol | 6.2.1.3 | NODE_8_175658_177307 | -
FACOAL170(ISO) | ATP + CoA + fa11 => AMP + PPi + fa11coa | cytosol | 6.2.1.3 | NODE_8_175658_177307 | -
acyl-coenzyme A ligase | ATP + CoA + Myristic acid => H+ + AMP + PPi + Myristoyl-CoA | cytosol | 6.2.1.3 | NODE_8_175658_177307 | -
fatty-acid-CoA ligase (decanoate transport via vectoral Co-A coupling) | ATP [cytosol] + CoA [cytosol] + H+ [extracellular space] + Decanoate [extracellular space] => 2 H+ [cytosol] + AMP [cytosol] + PPi [cytosol] + Decanoyl-CoA [cytosol] | several | 6.2.1.3 | NODE_8_175658_177307 | -
fatty-acid-CoA ligase (dodecanoate transport via vectoral Co-A coupling) | ATP [cytosol] + CoA [cytosol] + H+ [extracellular space] + ddca [extracellular space] => 2 H+ [cytosol] + AMP [cytosol] + PPi [cytosol] + Lauroyl-CoA [cytosol] | several | 6.2.1.3 | NODE_8_175658_177307 | -
fatty-acid-CoA ligase (tetradecanoate transport via vectoral Co-A coupling) | ATP [cytosol] + CoA [cytosol] + H+ [extracellular space] + Myristic acid [extracellular space] => 2 H+ [cytosol] + AMP [cytosol] + PPi [cytosol] + Myristoyl-CoA [cytosol] | several | 6.2.1.3 | NODE_8_175658_177307 | -
fatty-acid-CoA ligase (tetradecenoate transport via vectoral Co-A coupling) | ATP [cytosol] + CoA [cytosol] + H+ [extracellular space] + tetradecenoate [extracellular space] => H+ [cytosol] + AMP [cytosol] + PPi [cytosol] + Tetradecenoyl-CoA [cytosol] | several | 6.2.1.3 | NODE_8_175658_177307 | -
fatty-acid-CoA ligase (hexadecanoate transport via vectoral Co-A coupling) | ATP [cytosol] + CoA [cytosol] + H+ [extracellular space] + Palmitate [extracellular space] => 2 H+ [cytosol] + AMP [cytosol] + PPi [cytosol] + Palmitoyl-CoA [cytosol] | several | 6.2.1.3 | NODE_8_175658_177307 | -
fatty-acid-CoA ligase (hexadecenoate transport via vectoral Co-A coupling) | ATP [cytosol] + CoA [cytosol] + H+ [extracellular space] + hexadecenoate [extracellular space] => H+ [cytosol] + AMP [cytosol] + PPi [cytosol] + Hexadecenoyl-CoA [cytosol] | several | 6.2.1.3 | NODE_8_175658_177307 | -
fatty-acid-CoA ligase (octadecanoate transport via vectoral Co-A coupling) | ATP [cytosol] + CoA [cytosol] + H+ [extracellular space] + ocdca [extracellular space] => 2 H+ [cytosol] + AMP [cytosol] + PPi [cytosol] + strcoa [cytosol] | several | 6.2.1.3 | NODE_8_175658_177307 | -
fatty-acid-CoA ligase (octadecenoate transport via vectoral Co-A coupling) | ATP [cytosol] + CoA [cytosol] + H+ [extracellular space] + octadecenoate [extracellular space] => H+ [cytosol] + AMP [cytosol] + PPi [cytosol] + Octadecenoyl-CoA [cytosol] | several | 6.2.1.3 | NODE_8_175658_177307 | -
fatty-acid-CoA ligase (hexanoate transport via vectoral Co-A coupling) | ATP [cytosol] + CoA [cytosol] + H+ [extracellular space] + Hexanoate [extracellular space] => 2 H+ [cytosol] + AMP [cytosol] + PPi [cytosol] + Hexanoyl-CoA [cytosol] | several | 6.2.1.3 | NODE_8_175658_177307 | -
fatty-acid-CoA ligase (octanoate transport via vectoral Co-A coupling) | ATP [cytosol] + CoA [cytosol] + H+ [extracellular space] + octanoate [extracellular space] => 2 H+ [cytosol] + AMP [cytosol] + PPi [cytosol] + Octanoyl-CoA [cytosol] | several | 6.2.1.3 | NODE_8_175658_177307 | -
octanoyl-CoA ligase | ATP + CoA + octanoate => H+ + AMP + PPi + Octanoyl-CoA | cytosol | 6.2.1.3 | NODE_8_175658_177307 | -
fatty-acid--CoA ligase (octadecynoate) | ATP + CoA + octadecynoate => AMP + PPi + Octadecynoyl-CoA | cytosol | 6.2.1.3 | NODE_8_175658_177307 | -
acyl-coenzyme A ligase | ATP + CoA + ocdca => H+ + AMP + PPi + strcoa | cytosol | 6.2.1.3 | NODE_8_175658_177307 | -
acyl-coenzyme A ligase | ATP + CoA + ddca => H+ + AMP + PPi + Lauroyl-CoA | cytosol | 6.2.1.3 | NODE_8_175658_177307 | -
fatty-acid--CoA ligase (decanoate), peroxisomal | ATP + CoA + Decanoate => H+ + AMP + PPi + Decanoyl-CoA | cytosol | 6.2.1.3 | NODE_8_175658_177307 | -
fatty-acid--CoA ligase (Iso-C16:1) | ATP + CoA + Fatty acid (Iso-C16:1) <=> H+ + AMP + PPi + Iso-C16:1 CoA | cytosol | 6.2.1.3 | NODE_8_175658_177307 | -
fatty-acid--CoA ligase (anteiso-C17:1) | ATP + CoA + Fatty acid (Anteiso-C17:1) <=> H+ + AMP + PPi + Anteiso-C17:1 CoA | cytosol | 6.2.1.3 | NODE_8_175658_177307 | -
fatty-acid--CoA ligase (Iso-C17:1) | ATP + CoA + Fatty acid (Iso-C17:1) <=> H+ + AMP + PPi + Iso-C17:1 CoA | cytosol | 6.2.1.3 | NODE_8_175658_177307 | -
fatty-acid--CoA ligase (Iso-C14:0) | ATP + CoA + fa1 => AMP + PPi + Iso-C14:0 CoA | cytosol | 6.2.1.3 | NODE_8_175658_177307 | -
fatty-acid--CoA ligase (anteiso-C15:0) | ATP + CoA + fa4 => AMP + PPi + Anteiso-C15:0 CoA | cytosol | 6.2.1.3 | NODE_8_175658_177307 | -
fatty-acid--CoA ligase (Iso-C15:0) | ATP + CoA + fa3 => AMP + PPi + Iso-C15:0 CoA | cytosol | 6.2.1.3 | NODE_8_175658_177307 | -
fatty-acid--CoA ligase (Iso-C16:0) | ATP + CoA + fa6 => AMP + PPi + Iso-C16:0 CoA | cytosol | 6.2.1.3 | NODE_8_175658_177307 | -
fatty-acid--CoA ligase (Iso-C17:0) | ATP + CoA + fa11 => AMP + PPi + Iso-C17:0 CoA | cytosol | 6.2.1.3 | NODE_8_175658_177307 | -
acyl coa transferase (c18:1(c9)) | ATP + CoA + Oleate => H+ + AMP + PPi + cis-octadec-9-enoyl-coa | cytosol | 6.2.1.3 | NODE_8_175658_177307 | -